# De Novo Triacylglycerol Biosynthesis TG(i-20:0/i-14:0/18:0) (SMP0040424, PW041328)

Organism: Homo sapiens
Category: Metabolic

## Summary
A triglyceride (TG, triacylglycerol, TAG, or triacylglyceride) is an ester derived from glycerol and three fatty acids. Triglycerides are the main constituents of body fat in humans and other animals, as well as vegetable fat. They are also present in the blood to enable the bidirectional transference of adipose fat and blood glucose from the liver, and are a major component of human skin oils. (Wikipedia) De novo biosynthesis of triglycerides is also known as the phosphatidic acid pathway, and it is mainly associated with the liver and adipose tissue. All membrane-localized enzymes are coloured dark green in the image. First, dihydroxyacetone phosphate (or glycerone phosphate) from glycolysis is used by the cytosolic enzyme glycerol-3-phosphate dehydrogenase [NAD(+)] to synthesize sn-glycerol 3-phosphate. Second, the mitochondrial outer membrane enzyme glycerol-3-phosphate acyltransferase esterifies an acyl-group to the sn-1 position of sn-glycerol 3-phosphate to form 1-acyl-sn-glycerol 3-phosphate (lysophosphatidic acid or LPA). The next three steps are localized to the endoplasmic reticulum membrane. The enzyme 1-acyl-sn-glycerol-3-phosphate acyltransferase converts LPA into phosphatidic acid (1,2-diacyl-sn-glycerol 3-phosphate) by esterifying an acyl-group to the sn-2 position of the glycerol backbone. Next, magnesium-dependent phosphatidate phosphatase catalyzes the conversion of phosphatidic acid into diacylglycerol. Last, the enzyme diacylglycerol O-acyltransferase synthesizes triacylglycerol from diacylglycerol and a fatty acyl-CoA.

## Proteins
Glycerol-3-phosphate acyltransferase 1, mitochondrial (GPAM, Q9HCL2); Glycerol-3-phosphate dehydrogenase [NAD(+)], cytoplasmic (GPD1, P21695); 1-acyl-sn-glycerol-3-phosphate acyltransferase alpha (AGPAT1, Q99943); Diacylglycerol O-acyltransferase 1 (DGAT1, O75907); Phosphatidate phosphatase LPIN1 (LPIN1, Q14693)

## Metabolites
Coenzyme A; DG(i-20:0/i-14:0/0:0); Dihydroxyacetone phosphate; Glycerol 3-phosphate; Hydrogen Ion; Isoeicosanoyl-CoA; Isotetradecanoyl-CoA; LPA(i-20:0/0:0); NAD; NADH; PA(i-20:0/i-14:0); Phosphate; Stearoyl-CoA; TG(i-20:0/i-14:0/18:0); Water

## Steps
1. NADH + Dihydroxyacetone phosphate + Hydrogen Ion => NAD + Glycerol 3-phosphate; catalyst: Glycerol-3-phosphate dehydrogenase [NAD(+)], cytoplasmic (GPD1)
2. Isoeicosanoyl-CoA + Glycerol 3-phosphate => Coenzyme A + LPA(i-20:0/0:0); catalyst: Glycerol-3-phosphate acyltransferase 1, mitochondrial (GPAM)
3. LPA(i-20:0/0:0) + Isotetradecanoyl-CoA => Coenzyme A + PA(i-20:0/i-14:0); catalyst: 1-acyl-sn-glycerol-3-phosphate acyltransferase alpha (AGPAT1)
4. Water + PA(i-20:0/i-14:0) => Phosphate + DG(i-20:0/i-14:0/0:0); catalyst: Phosphatidate phosphatase LPIN1 (LPIN1)
5. Stearoyl-CoA + DG(i-20:0/i-14:0/0:0) => Coenzyme A + TG(i-20:0/i-14:0/18:0); catalyst: Diacylglycerol O-acyltransferase 1 (DGAT1)

## Linked pathways
Glycolysis via Dihydroxyacetone phosphate

## References
PMID 18238778, PMID 21873652, PMID 16214399, PMID 8944226, PMID 24549054, PMID 7772607, PMID 14702039, PMID 17974005